azospira_genomic (mishakula-group/community_sampling): itaconate degradation
Organism: an organism or community that the file does not name
8 reactions and 3 genes.
The model file names no subsystems; reactions are grouped by the subsystem or pathway that their identifiers have in BiGG, VMH, KEGG or MetaCyc, so a group may be only a fragment of its pathway.

reaction | equation | compartment | EC | gene rule | PMID
Itaconate:CoA ligase (GDP-forming) | H+0 [oryzae_c] + CoA0 [oryzae_c] + GTP0 [oryzae_c] + Itaconate0 [oryzae_c] + 0.01 oryzae_ITCOAL1m_oryzae_c upper bound [fraction_reaction] <-> Phosphate0 [oryzae_c] + GDP0 [oryzae_c] + Itaconyl-CoA0 [oryzae_c] + 0.01 oryzae_ITCOAL1m_oryzae_c lower bound [fraction_reaction] | several | 6.2.1.4 | oryzae_NC_016616_1_1500292_1501449 and oryzae_NC_016616_1_1501464_1502354 | -
Itaconate:CoA ligase (IDP-forming) | H+0 [oryzae_c] + CoA0 [oryzae_c] + ITP0 [oryzae_c] + Itaconate0 [oryzae_c] + 0.01 oryzae_rxn01733_oryzae_c0_oryzae_c upper bound [fraction_reaction] <-> Phosphate0 [oryzae_c] + IDP0 [oryzae_c] + Itaconyl-CoA0 [oryzae_c] + 0.01 oryzae_rxn01733_oryzae_c0_oryzae_c lower bound [fraction_reaction] | several | 6.2.1.4 | oryzae_NC_016616_1_1500292_1501449 and oryzae_NC_016616_1_1501464_1502354 | -
Succinyl-CoA:citramalate CoA-transferase | H+0 [oryzae_c] + Succinyl-CoA0 [oryzae_c] + Itaconate0 [oryzae_c] + 0.01 oryzae_rxn01734_oryzae_c0_oryzae_c upper bound [fraction_reaction] <-> Succinate0 [oryzae_c] + Itaconyl-CoA0 [oryzae_c] + 0.01 oryzae_rxn01734_oryzae_c0_oryzae_c lower bound [fraction_reaction] | several | 2.8.3.22, 2.8.3.20 | NC_016616_1_34891_33647 | -
succinyl-CoA:malate CoA-transferase | L-Malate0 [oryzae_c] + Succinyl-CoA0 [oryzae_c] + 0.01 oryzae_rxn00286_oryzae_c0_oryzae_c upper bound [fraction_reaction] <-> Succinate0 [oryzae_c] + Malyl-CoA0 [oryzae_c] + 0.01 oryzae_rxn00286_oryzae_c0_oryzae_c lower bound [fraction_reaction] | several | 2.8.3.22, 2.8.3.20 | NC_016616_1_34891_33647 | -
Succinate:CoA ligase (GDP-forming) | CoA0 [oryzae_c] + GTP0 [oryzae_c] + Succinate0 [oryzae_c] + 0.01 oryzae_SUCOAS1m_oryzae_c upper bound [fraction_reaction] -> Phosphate0 [oryzae_c] + GDP0 [oryzae_c] + Succinyl-CoA0 [oryzae_c] | several | 6.2.1.4 | oryzae_NC_016616_1_1500292_1501449 and oryzae_NC_016616_1_1501464_1502354 | -
Succinyl-CoA:citramalate CoA-transferase | H+0 [oryzae_c] + Succinyl-CoA0 [oryzae_c] + Citramalate0 [oryzae_c] + 0.01 oryzae_rxn02121_oryzae_c0_oryzae_c upper bound [fraction_reaction] <-> Succinate0 [oryzae_c] + Citramalyl-CoA0 [oryzae_c] + 0.01 oryzae_rxn02121_oryzae_c0_oryzae_c lower bound [fraction_reaction] | several | 2.8.3.22, 2.8.3.20 | NC_016616_1_34891_33647 | -
Succinate:CoA ligase (IDP-forming) | CoA0 [oryzae_c] + Succinate0 [oryzae_c] + ITP0 [oryzae_c] + 0.01 oryzae_rxn00520_oryzae_c0_oryzae_c upper bound [fraction_reaction] -> Phosphate0 [oryzae_c] + Succinyl-CoA0 [oryzae_c] + IDP0 [oryzae_c] | several | 6.2.1.4 | oryzae_NC_016616_1_1500292_1501449 and oryzae_NC_016616_1_1501464_1502354 | -
Succinyl-CoA:citramalate CoA-transferase | H+0 [oryzae_c] + Succinyl-CoA0 [oryzae_c] + S-Citramalate0 [oryzae_c] + 0.01 oryzae_rxn02258_oryzae_c0_oryzae_c upper bound [fraction_reaction] <-> Succinate0 [oryzae_c] + L-Citramalyl-CoA0 [oryzae_c] + 0.01 oryzae_rxn02258_oryzae_c0_oryzae_c lower bound [fraction_reaction] | several | 2.8.3.22, 2.8.3.20 | NC_016616_1_34891_33647 | -

Genes: NC_016616_1_34891_33647, oryzae_NC_016616_1_1500292_1501449, oryzae_NC_016616_1_1501464_1502354